Path2Models BMID000000140909: Pentose and glucuronate interconversions
Organism: Pseudomonas aeruginosa (strain ATCC 15692 / PAO1 / 1C / PRS 101 / LMG 12228)
5 reactions and 11 genes.
The model assigns no subsystems; reactions are grouped by the KEGG pathway of their KEGG reaction, so a group may be only a fragment of its pathway. Arrows are two-way because the pipeline did not curate directions.

1. D-Ribulose-5-phosphate 3-epimerase (MNXR4653_i), EC 5.1.3.1
   D-xylulose 5-phosphate(2-) <=> D-ribulose 5-phosphate(2-)  (intracellular)
   Genes: rpe or MetaCyc_GCXG_791_MONOMER
   KEGG R01529

2. ATP:D-xylulose 5-phosphotransferase (MNXR35620_i), EC 2.7.1.17
   H(+) + D-xylulose 5-phosphate(2-) + ADP <=> ATP + D-Xylulose  (intracellular)
   Genes: mtlY
   KEGG R01639

3. UTP:alpha-D-glucose-1-phosphate uridylyltransferase (MNXR37123_i), EC 2.7.7.9
   H(+) + diphosphate(3-) + UDP-D-glucose(2-) <=> H(+) + UTP (3-) + alpha-D-glucose 1-phosphate(2-)  (intracellular)
   Genes: galU or MetaCyc_GCXG_2236_MONOMER
   KEGG R00289

4. UDP-glucose:NAD+ 6-oxidoreductase (MNXR24865_i), EC 1.1.1.22
   H2O + UDP-D-glucose(2-) + 2 NAD(+) <=> 3 H(+) + 2 NADH(2-) + UDP-alpha-D-glucuronate(3-)  (intracellular)
   Genes: PA2022 or PA3559
   KEGG R00286

5. 2,5-dioxopentanoate:NADP+ 5-oxidoreductase (MNXR5727_i), EC 1.2.1.-, 1.2.1.26, 1.2.1.3
   H2O + NADP(+) + 2,5-dioxopentanoate <=> 2 H(+) + 2-oxoglutarate + NADPH  (intracellular)
   Genes: PA1027 or exaC or PA4022 or PA4899
   KEGG R00264